One subsystem of Generated by homology with MetaCyc database (JunGeng/Microbiota-D3), a genome-scale metabolic model of an organism or community that the file does not name: 4 reactions and 4 genes.

1. enolase;phosphoglycerate enolase;phosphopyruvate hydratase, EC 4.2.1.11
   2-phospho-D-glycerate ⇌ phosphoenolpyruvate + H2O  (system)
   Genes: WP_011374316.1

2. pyruvate kinase, EC 2.7.1.40
   ADP + phosphoenolpyruvate + H+ → ATP + pyruvate  (system)
   Genes: WP_011374734.1

3. pyruvate dehydrogenase
   CoA + NAD+ + pyruvate → acetyl-CoA + CO2 + NADH  (system)
   Genes: WP_056946690.1

4. phosphoglycerate kinase;3-phosphoglycerate kinase, EC 2.7.2.3
   ATP + 3-phospho-D-glycerate ⇌ ADP + 3-phospho-D-glyceroyl-phosphate  (system)
   Genes: WP_011374314.1

Genes: WP_011374316.1, WP_056946690.1, WP_011374314.1, WP_011374734.1

Subsystem: 1-butanol autotrophic biosynthesis (engineered)